Citric acid cycle in Streptococcus sanguinis SK72
Subsystem of AGORA2 Streptococcus sanguinis SK72, a genome-scale metabolic model of Streptococcus sanguinis SK72, version 2.01. It holds 6 reactions and 7 genes.

reaction | equation | compartment | EC | gene rule | PMID
aconitase (half-reaction A, Citrate hydro-lyase) | Citrate <=> cis-Aconitate + H2O | cytosol | 4.2.1.3 | unknown gene and (HMPREF9381_RS08700 or WP_002904078.1) | -
aconitase (half-reaction B, Isocitrate hydro-lyase) | cis-Aconitate + H2O <=> Isocitrate | cytosol | 4.2.1.3 | (HMPREF9381_RS08700 or WP_002904078.1) and unknown gene | -
Isocitrate Dehydrogenase (NADP) | Isocitrate + NADP+ => 2-Oxoglutarate + CO2 + NADPH | cytosol | 1.1.1.42 | 888809.3.544_7.peg | -
malic enzyme (NAD) | L-malate + NAD+ => CO2 + NADH + Pyruvate | cytosol | 1.1.1.38 | HMPREF9381_RS10580 | -
Oxaloacetate synthase, reversible | Citrate + CoA + H+ <=> Acetyl-CoA + H2O + Oxaloacetate | cytosol | 2.3.3.1, 2.3.3.3, 4.1.3.7 | 888809.3.543.peg | -
ITP oxaloacetate carboxy lyase adding ITP phosphoenolpyruvate forming, irreversible | ITP(3-) + Oxaloacetate => CO2 + IDP(3-) + Phosphoenolpyruvate | cytosol | - | HMPREF9381_RS06485 or WP_002904520.1 | -

Genes: HMPREF9381_RS08700, WP_002904078.1, 888809.3.544_7.peg, HMPREF9381_RS10580, HMPREF9381_RS06485, WP_002904520.1, 888809.3.543.peg